iYL1228 strain model KP12772: Transport
Organism: Klebsiella pneumoniae strain KP12772
19 reactions and 3 genes.

reaction | equation | compartment | EC | gene rule | PMID
ACALDtpp: Acetaldehyde reversible transport (periplasm) | Acetaldehyde [periplasm] <=> Acetaldehyde [cytosol] | several | - | KPN_SPONT | -
ACOLIPAtex: Arabinose modified core oligosaccharide lipid A transport via vector (periplasm to extracellular) | 4-Amino-4-deoxy-L-arabinose modified core oligosaccharide lipid A [periplasm] => 4-Amino-4-deoxy-L-arabinose modified core oligosaccharide lipid A [extracellular space] | several | - | - | -
ACt2rpp: Acetate reversible transport via proton symport (periplasm) | Acetate [periplasm] + H+ [periplasm] <=> Acetate [cytosol] + H+ [cytosol] | several | - | - | -
CITACt: Citrate transport via acetate antiport | Acetate [cytosol] + Citrate [extracellular space] => Acetate [extracellular space] + Citrate [cytosol] | several | - | KPN_00055 | -
BTDt_RR: R R  butanediol transport | R R 2 3 Butanediol C4H10O2 [cytosol] <=> R R 2 3 Butanediol C4H10O2 [extracellular space] | several | - | - | -
CELLBabc: Cellobiose transport via ATP transporter | ATP C10H12N5O13P3 [cytosol] + Cellobiose [extracellular space] + H2O [cytosol] => ADP C10H12N5O10P2 [cytosol] + Cellobiose [cytosol] + H+ [cytosol] + Phosphate [cytosol] | several | - | - | -
CO2tpp: CO2 transporter via diffusion (periplasm) | CO2 [periplasm] <=> CO2 [cytosol] | several | - | KPN_SPONT | -
CYANSTpp: Cyanide sulfurtransferase (periplasmic) | Hydrogen cyanide + Thiosulfate => H+ + Sulfite + Thiocyanate | periplasm | 2.8.1.1 | ynjE [KPN_01213] | -
CYSabcpp: L-cysteine uptake via ABC system (periplasm) | ATP C10H12N5O13P3 [cytosol] + L-Cysteine [periplasm] + H2O [cytosol] => ADP C10H12N5O10P2 [cytosol] + L-Cysteine [cytosol] + H+ [cytosol] + Phosphate [cytosol] | several | 3.6.3.21 | - | -
DACTt3: Diacetyl transport out via proton antiport | Diacetyl C4H6O2 [cytosol] + H+ [extracellular space] => Diacetyl C4H6O2 [extracellular space] + H+ [cytosol] | several | - | - | -
ETOHt2rpp: Ethanol reversible transport via proton symport (periplasm) | Ethanol [periplasm] + H+ [periplasm] <=> Ethanol [cytosol] + H+ [cytosol] | several | - | - | -
FE3abcpp: Iron (III) transport via ABC system (periplasm to cytoplasm) | ATP C10H12N5O13P3 [cytosol] + Iron (Fe3+) [periplasm] + H2O [cytosol] => ADP C10H12N5O10P2 [cytosol] + Iron (Fe3+) [cytosol] + H+ [cytosol] + Phosphate [cytosol] | several | 3.6.3.30 | - | -
H2tpp: Hydrogen transport diffusion (periplasm) | Hydrogen [periplasm] <=> Hydrogen [cytosol] | several | - | KPN_SPONT | -
INSTt2: Inositol transport in via proton symport | H+ [extracellular space] + Myo-Inositol [extracellular space] <=> H+ [cytosol] + Myo-Inositol [cytosol] | several | - | - | -
NMNt7pp: NMN transport via NMN glycohydrolase (periplasm) | H2O [cytosol] + NMN C11H14N2O8P [periplasm] => H+ [cytosol] + Nicotinamide [cytosol] + Alpha-D-Ribose 5-phosphate [cytosol] | several | 3.2.2.14 | - | -
O2tpp: O2 transport via diffusion (periplasm) | O2 [periplasm] <=> O2 [cytosol] | several | - | KPN_SPONT | -
PACALDt2rpp: Phenylacetaldehyde reversible transport via proton symport (periplasm) | H+ [periplasm] + Phenylacetaldehyde [periplasm] <=> H+ [cytosol] + Phenylacetaldehyde [cytosol] | several | - | - | -
PYRt2rpp: Pyruvate reversible transport via proton symport (periplasm) | H+ [periplasm] + Pyruvate [periplasm] <=> H+ [cytosol] + Pyruvate [cytosol] | several | - | - | -
SUCCt3pp: Succinate transport out via proton antiport (periplasm) | H+ [periplasm] + Succinate [cytosol] => H+ [cytosol] + Succinate [periplasm] | several | - | - | -

Genes: KPN_SPONT, KPN_00055, ynjE